# Cardiolipin Biosynthesis CL(18:1(11Z)/22:5(7Z,10Z,13Z,16Z,19Z)/18:2(9Z,12Z)/18:1(9Z)) (SMP0094288, PW095309)

Organism: Rattus norvegicus
Category: Metabolic

## Summary
Cardiolipin (CL) is an important component of the inner mitochondrial membrane where it constitutes about 20% of the total lipid composition. It is essential for the optimal function of numerous enzymes that are involved in mitochondrial energy metabolism (Wikipedia). Cardiolipin biosynthesis occurs mainly in the mitochondria, but there also exists an alternative synthesis route for CDP-diacylglycerol that takes place in the endoplasmic reticulum. This second route may supplement this pathway. All membrane-localized enzymes are coloured dark green in the image. First, dihydroxyacetone phosphate (or glycerone phosphate) from glycolysis is used by the cytosolic enzyme glycerol-3-phosphate dehydrogenase [NAD(+)] to synthesize sn-glycerol 3-phosphate. Second, the mitochondrial outer membrane enzyme glycerol-3-phosphate acyltransferase esterifies an acyl-group to the sn-1 position of sn-glycerol 3-phosphate to form 1-acyl-sn-glycerol 3-phosphate (lysophosphatidic acid or LPA). Third, the enzyme 1-acyl-sn-glycerol-3-phosphate acyltransferase converts LPA into phosphatidic acid (PA or 1,2-diacyl-sn-glycerol 3-phosphate) by esterifying an acyl-group to the sn-2 position of the glycerol backbone. PA is then transferred to the inner mitochondrial membrane to continue cardiolipin synthesis. Fourth, magnesium-dependent phosphatidate cytidylyltransferase catalyzes the conversion of PA into CDP-diacylglycerol. Fifth, CDP-diacylglycerol--glycerol-3-phosphate 3-phosphatidyltransferase synthesizes phosphatidylglycerophosphate (PGP). Sixth, phosphatidylglycerophosphatase and protein-tyrosine phosphatase dephosphorylates PGP to form phosphatidylglycerol (PG). Last, cardiolipin synthase catalyzes the synthesis of cardiolipin by transferring a phosphatidyl group from a second CDP-diacylglycerol to PG. It requires a divalent metal cation cofactor.

## Proteins
Phosphatidate cytidylyltransferase (Cds2, G3V8W2); Phosphatidylglycerophosphatase and protein-tyrosine phosphatase 1 (Ptpmt1, G3V7B6); CDP-diacylglycerol--glycerol-3-phosphate 3-phosphatidyltransferase (Pgs1, D4A5W8); Cardiolipin synthase (CMP-forming) (Crls1, Q5U2V5); Glycerol-3-phosphate dehydrogenase [NAD(+)] (Gpd1l, D3ZAP9); Glycerol-3-phosphate acyltransferase 2, mitochondrial (Gpat2, D3ZI76); 1-acylglycerol-3-phosphate O-acyltransferase 1

## Metabolites
CDP-DG(18:1(11Z)/22:5(7Z,10Z,13Z,16Z,19Z)); CDP-DG(18:2(9Z,12Z)/18:1(9Z)); CL(18:1(11Z)/22:5(7Z,10Z,13Z,16Z,19Z)/18:2(9Z,12Z)/18:1(9Z)); Clupanodonoyl-CoA; Coenzyme A; Cytidine monophosphate; Cytidine triphosphate; Dihydroxyacetone phosphate; Glycerol 3-phosphate; Hydrogen Ion; LPA(18:1(11Z)/0:0); NAD; NADH; PA(18:1(11Z)/22:5(7Z,10Z,13Z,16Z,19Z)); PG(18:1(11Z)/22:5(7Z,10Z,13Z,16Z,19Z)); PGP(18:1(11Z)/22:5(7Z,10Z,13Z,16Z,19Z)); Phosphate; Pyrophosphate; Water; cis-Vaccenoyl-CoA

## Reactions
1. NADH + Dihydroxyacetone phosphate + Hydrogen Ion => NAD + Glycerol 3-phosphate; catalysed by Glycerol-3-phosphate dehydrogenase [NAD(+)], cytoplasmic (Gpd1l)
2. Glycerol 3-phosphate + cis-Vaccenoyl-CoA => Coenzyme A + LPA(18:1(11Z)/0:0); catalysed by Glycerol-3-phosphate acyltransferase 2, mitochondrial (Gpat2)
3. Clupanodonoyl-CoA + LPA(18:1(11Z)/0:0) => Coenzyme A + PA(18:1(11Z)/22:5(7Z,10Z,13Z,16Z,19Z)); catalysed by 1-acylglycerol-3-phosphate O-acyltransferase 1
4. Transport: PA(18:1(11Z)/22:5(7Z,10Z,13Z,16Z,19Z)) [Mitochondrial Outer Membrane] => PA(18:1(11Z)/22:5(7Z,10Z,13Z,16Z,19Z)) [Mitochondrial Inner Membrane]
5. Cytidine triphosphate + PA(18:1(11Z)/22:5(7Z,10Z,13Z,16Z,19Z)) => CDP-DG(18:1(11Z)/22:5(7Z,10Z,13Z,16Z,19Z)) + Pyrophosphate; catalysed by Phosphatidate cytidylyltransferase (Cds2); EC 2.7.7.41
6. CDP-DG(18:1(11Z)/22:5(7Z,10Z,13Z,16Z,19Z)) + Glycerol 3-phosphate => Cytidine monophosphate + PGP(18:1(11Z)/22:5(7Z,10Z,13Z,16Z,19Z)); catalysed by CDP-diacylglycerol--glycerol-3-phosphate 3-phosphatidyltransferase (Pgs1); EC 2.7.8.5
7. Water + PGP(18:1(11Z)/22:5(7Z,10Z,13Z,16Z,19Z)) => Phosphate + PG(18:1(11Z)/22:5(7Z,10Z,13Z,16Z,19Z)); catalysed by Phosphatidylglycerophosphatase and protein-tyrosine phosphatase 1 (Ptpmt1)
8. CDP-DG(18:2(9Z,12Z)/18:1(9Z)) + PG(18:1(11Z)/22:5(7Z,10Z,13Z,16Z,19Z)) => Cytidine monophosphate + CL(18:1(11Z)/22:5(7Z,10Z,13Z,16Z,19Z)/18:2(9Z,12Z)/18:1(9Z)); catalysed by Cardiolipin synthase (CMP-forming) (Crls1)

## Linked pathways
Glycolysis via Dihydroxyacetone phosphate